One subsystem of Oxford Tomato Core Model (corihart/Thesis_code), a genome-scale metabolic model of an organism or community that the file does not name: 18 reactions.

- GLYCERATE + 0.9 ATP + 0.1 aATP → 0.2 aADP + G3P + 0.9 H+ + 0.8 ADP in the p_00. GLY3KIN-RXN:Glycerate kinase (EC 2.7.1.31), no gene assigned.
- D-RIBULOSE-15-P2 + OXYGEN-MOLECULE → 2 H+ + G3P + CPD-67 in the p_00. RXN-961:NIL, no gene assigned.
- H2O + CPD-67 → Pi + GLYCOLLATE in the p_00. GPH-RXN:Phosphoglycolate phosphatase (EC 3.1.3.18), no gene assigned.
- THF + SER ⇌ H2O + METHYLENE-THF + GLY in the c_00. GLYOHMETRANS-RXN:NIL (EC 2.1.2.1), no gene assigned.
- THF + SER ⇌ GLY + H2O + METHYLENE-THF in the m_00. GLYOHMETRANS-RXN:NIL (EC 2.1.2.1), no gene assigned.
- NAD + THF + GLY → CARBON-DIOXIDE + AMMONIUM + NADH + METHYLENE-THF in the m_00. GCVMULTI-RXN:NIL, no gene assigned.
- SER + THF ⇌ H2O + METHYLENE-THF + GLY in the p_00. GLYOHMETRANS-RXN:NIL (EC 2.1.2.1), no gene assigned.
- GLYCOLLATE + OXYGEN-MOLECULE → GLYOX + HYDROGEN-PEROXIDE in the x_00. RXN-969:NIL (EC 1.1.3.15), no gene assigned.
- GLYOX + GLT ⇌ 2-KETOGLUTARATE + GLY in the x_00. GLYCINE-AMINOTRANSFERASE-RXN:Glycine aminotransferase (EC 2.6.1.4), no gene assigned.
- GLYCERATE + 0.9 ATP + 0.1 aATP → 0.2 aADP + G3P + 0.9 H+ + 0.8 ADP in the p_12. GLY3KIN-RXN:Glycerate kinase (EC 2.7.1.31), no gene assigned.
- D-RIBULOSE-15-P2 + OXYGEN-MOLECULE → 2 H+ + G3P + CPD-67 in the p_12. RXN-961:NIL, no gene assigned.
- CPD-67 + H2O → Pi + GLYCOLLATE in the p_12. GPH-RXN:Phosphoglycolate phosphatase (EC 3.1.3.18), no gene assigned.
- THF + SER ⇌ METHYLENE-THF + H2O + GLY in the c_12. GLYOHMETRANS-RXN:NIL (EC 2.1.2.1), no gene assigned.
- SER + THF ⇌ GLY + METHYLENE-THF + H2O in the m_12. GLYOHMETRANS-RXN:NIL (EC 2.1.2.1), no gene assigned.
- NAD + THF + GLY → CARBON-DIOXIDE + AMMONIUM + NADH + METHYLENE-THF in the m_12. GCVMULTI-RXN:NIL, no gene assigned.
- SER + THF ⇌ METHYLENE-THF + GLY + H2O in the p_12. GLYOHMETRANS-RXN:NIL (EC 2.1.2.1), no gene assigned.
- GLYCOLLATE + OXYGEN-MOLECULE → GLYOX + HYDROGEN-PEROXIDE in the x_12. RXN-969:NIL (EC 1.1.3.15), no gene assigned.
- GLYOX + GLT ⇌ 2-KETOGLUTARATE + GLY in the x_12. GLYCINE-AMINOTRANSFERASE-RXN:Glycine aminotransferase (EC 2.6.1.4), no gene assigned.

Subsystem: photorespiration